Pathway: Glutathione metabolism - Bifidobacterium animalis subsp. lactis Bi-07
KEGG pathway bls00480
Organism: Bifidobacterium animalis subsp. lactis Bi-07 (Prokaryotes > Bacteria > Actinomycetota > Bifidobacterium)
Derived from the reference map by orthology, which does not show that the pathway is active here.
Class: Metabolism > Metabolism of other amino acids

Reactions:
* L-Glutamate => gamma-L-Glutamyl-L-cysteine. ATP + L-Glutamate + L-Cysteine <=> ADP + Orthophosphate + gamma-L-Glutamyl-L-cysteine (R00894, EC 6.3.2.2). Catalysed by glutamate---cysteine ligase: W91_1346.
* Cys-Gly => Glycine + L-Cysteine. Cys-Gly + H2O <=> L-Cysteine + Glycine (R00899, EC 3.4.11.2). Catalysed by aminopeptidase N: W91_1364.
* R-S-Cysteinylglycine => S-Substituted L-cysteine + Glycine. R-S-Cysteinylglycine + H2O <=> S-Substituted L-cysteine + Glycine (R04951, EC 3.4.11.2). Catalysed by aminopeptidase N: W91_1364.
* NADP+ => NADPH. Isocitrate + NADP+ <=> 2-Oxoglutarate + CO2 + NADPH + H+ (R00267, EC 1.1.1.42). Catalysed by isocitrate dehydrogenase: W91_0792.
* NADP+ => NADPH. 6-Phospho-D-gluconate + NADP+ <=> D-Ribulose 5-phosphate + CO2 + NADPH + H+ (R01528, EC 1.1.1.44). Catalysed by 6-phosphogluconate dehydrogenase: W91_1068.
* NADP+ => NADPH. beta-D-Glucose 6-phosphate + NADP+ <=> D-Glucono-1,5-lactone 6-phosphate + NADPH + H+ (R02736, EC 1.1.1.363, 1.1.1.49). Catalysed by glucose-6-phosphate 1-dehydrogenase: W91_1065.
